A KEGG organism pathway
Organism: Gloeothece verrucosa (Prokaryotes > Bacteria > Cyanobacteriota > Gloeothece) (part 5 of 7)
Genes are placed on KEGG's reference pathway by orthology. The organism may not use every step.

[Further reactions]
* Coproporphyrin III <=> Fe-coproporphyrin III. Fe-coproporphyrin III + 2 H+ <=> Coproporphyrin III + Fe2+ (R11329, EC 4.99.1.9). Catalysed by protoporphyrin/coproporphyrin ferrochelatase: Cyan7822_2265, Cyan7822_3652.
* L-Kynurenine <=> 3-Hydroxy-L-kynurenine. L-Kynurenine + Oxygen + NADPH + H+ <=> 3-Hydroxy-L-kynurenine + NADP+ + H2O (R01960, EC 1.14.13.9). Catalysed by kynurenine 3-monooxygenase: Cyan7822_5874.
* 3-Methoxy-4-hydroxy-5-polyprenylbenzoate <=> 2-Polyprenyl-6-methoxyphenol. 3-Methoxy-4-hydroxy-5-polyprenylbenzoate <=> 2-Polyprenyl-6-methoxyphenol + CO2 (R08772, EC 4.1.1.130). Catalysed by 4-hydroxy-3-methoxy-5-polyprenylbenzoate decarboxylase: Cyan7822_5924, Cyan7822_6572.
* L-Leucine <=> 4-Methyl-2-oxopentanoate. L-Leucine + 2-Oxoglutarate <=> 4-Methyl-2-oxopentanoate + L-Glutamate (R01090, EC 2.6.1.42). Catalysed by branched-chain amino acid aminotransferase: Cyan7822_1191.
* Isopenicillin N <=> Penicillin N (R04147, EC 5.1.1.17). Catalysed by isopenicillin-N epimerase: Cyan7822_0165.
* Anthraniloyl-CoA <=> 2-Methylquinolin-4-ol. Anthraniloyl-CoA + 2 Malonyl-CoA <=> 2-Methylquinolin-4-ol + 3 CO2 + 3 CoA (R12049, EC 2.3.1.-). Catalysed by acyl carrier protein: Cyan7822_1074.
* Indoleglycerol phosphate <=> Indole. Indoleglycerol phosphate <=> Indole + D-Glyceraldehyde 3-phosphate (R02340, EC 4.2.1.20). Catalysed by tryptophan synthase alpha chain: Cyan7822_2350, Cyan7822_2400; tryptophan synthase beta chain: Cyan7822_1283, Cyan7822_2399; tryptophan synthase beta chain: Cyan7822_2052.
* Nitrogen <=> Ammonia. 16 ATP + Nitrogen + 8 Reduced ferredoxin + 8 H+ + 16 H2O <=> 16 Orthophosphate + 16 ADP + 8 Oxidized ferredoxin + 2 Ammonia + Hydrogen (R05185, EC 1.18.6.1). Catalysed by nitrogenase molybdenum-iron protein alpha chain: Cyan7822_3676; nitrogenase iron protein NifH: Cyan7822_3675; nitrogenase molybdenum-iron protein beta chain: Cyan7822_3677.
* Acetate <=> Acetyl phosphate. ATP + Acetate <=> ADP + Acetyl phosphate (R00315, EC 2.7.2.1). Catalysed by acetate kinase: Cyan7822_5235.
* Acetate <=> Acetyl-CoA. ATP + Acetate + CoA <=> AMP + Diphosphate + Acetyl-CoA (R00235, EC 6.2.1.1). Catalysed by acetyl-CoA synthetase: Cyan7822_0764.
* L-Gulonate <=> L-Gulono-1,4-lactone. L-Gulono-1,4-lactone + H2O <=> L-Gulonate (R02933, EC 3.1.1.17). Catalysed by gluconolactonase: Cyan7822_6104.
* 5,10-Methylenetetrahydrofolate <=> 5-Methyltetrahydrofolate. 5-Methyltetrahydrofolate + NAD+ <=> 5,10-Methylenetetrahydrofolate + NADH + H+ (R07168, EC 1.5.1.54). Catalysed by methylenetetrahydrofolate reductase (NADH): Cyan7822_3577.
* 3-Amino-2-oxopropyl phosphate <=> Pyridoxine phosphate. 3-Amino-2-oxopropyl phosphate + 1-Deoxy-D-xylulose 5-phosphate <=> Pyridoxine phosphate + Orthophosphate + 2 H2O (R05838, EC 2.6.99.2). Catalysed by pyridoxine 5-phosphate synthase: Cyan7822_5110.
* Pyridoxine phosphate <=> Pyridoxal phosphate. Pyridoxine phosphate + Oxygen <=> Hydrogen peroxide + Pyridoxal phosphate (R00278, EC 1.4.3.5). Catalysed by pyridoxamine 5'-phosphate oxidase: Cyan7822_4224, Cyan7822_4340.
* 2-Dehydro-3-deoxy-6-phospho-D-gluconate <=> D-Glyceraldehyde 3-phosphate + Pyruvate (R05605, EC 4.1.2.14). Catalysed by 2-dehydro-3-deoxyphosphogluconate aldolase / (4S)-4-hydroxy-2-oxoglutarate aldolase: Cyan7822_4299.
* Thiamin monophosphate <=> Thiamine. Thiamin monophosphate + H2O <=> Thiamine + Orthophosphate (R02135, EC 3.1.3.1, 3.1.3.100). Catalysed by alkaline phosphatase: Cyan7822_5952; ribosome biogenesis GTPase / thiamine phosphate phosphatase: Cyan7822_3747.
* 2-trans,6-trans-Farnesal <=> Farnesoic acid. 2-trans,6-trans-Farnesal + NAD+ + H2O <=> Farnesoic acid + NADH + H+ (R08146, EC 1.2.1.3). Catalysed by aldehyde dehydrogenase (NAD+): Cyan7822_5005.
* 5-Amino-6-(1-D-ribitylamino)uracil <=> 5-Amino-5-(4-hydroxybenzyl)-6-(D-ribitylimino)-5,6-dihydrouracil. 5-Amino-6-(1-D-ribitylamino)uracil + L-Tyrosine + S-Adenosyl-L-methionine <=> 5-Amino-5-(4-hydroxybenzyl)-6-(D-ribitylimino)-5,6-dihydrouracil + Iminoglycine + L-Methionine + 5'-Deoxyadenosine (R12161, EC 2.5.1.147). Catalysed by 5-amino-6-(D-ribitylamino)uracil---L-tyrosine 4-hydroxyphenyl transferase: Cyan7822_2858.
* 5-Amino-5-(4-hydroxybenzyl)-6-(D-ribitylimino)-5,6-dihydrouracil <=> 7,8-Didemethyl-8-hydroxy-5-deazariboflavin. 5-Amino-5-(4-hydroxybenzyl)-6-(D-ribitylimino)-5,6-dihydrouracil + S-Adenosyl-L-methionine <=> 7,8-Didemethyl-8-hydroxy-5-deazariboflavin + Ammonia + L-Methionine + 5'-Deoxyadenosine (R12162, EC 4.3.1.32). Catalysed by 7,8-didemethyl-8-hydroxy-5-deazariboflavin synthase: Cyan7822_3246.
* 7,8-Diaminononanoate <=> Dethiobiotin. ATP + 7,8-Diaminononanoate + CO2 <=> ADP + Orthophosphate + Dethiobiotin (R03182, EC 6.3.3.3). Catalysed by dethiobiotin synthetase: Cyan7822_4140.
* (S)-Allantoin <=> Allantoate. (S)-Allantoin + H2O <=> Allantoate (R02425, EC 3.5.2.5). Catalysed by allantoinase: Cyan7822_4325.
* 7,8-Dihydroneopterin 3'-triphosphate <=> 6-Pyruvoyltetrahydropterin. 7,8-Dihydroneopterin 3'-triphosphate <=> 6-Pyruvoyltetrahydropterin + Triphosphate (R04286, EC 4.2.3.12). Catalysed by 6-pyruvoyltetrahydropterin/6-carboxytetrahydropterin synthase: Cyan7822_1992, Cyan7822_4179.
* (2R)-O-Phospho-3-sulfolactate <=> (2R)-3-Sulfolactate. (2R)-O-Phospho-3-sulfolactate + H2O <=> (2R)-3-Sulfolactate + Orthophosphate (R05789, EC 3.1.3.71). Catalysed by 2-phosphosulfolactate phosphatase: Cyan7822_2146.
* (2R)-3-Sulfolactate <=> 3-Sulfopyruvate. (2R)-3-Sulfolactate + NAD+ <=> 3-Sulfopyruvate + NADH + H+ (R07136, EC 1.1.1.37). Catalysed by malate dehydrogenase: Cyan7822_3004.
* N(gamma)-Acetyldiaminobutyrate <=> Ectoine. N(gamma)-Acetyldiaminobutyrate <=> H2O + Ectoine (R06979, EC 4.2.1.108). Catalysed by L-ectoine synthase: Cyan7822_6024.
* D-glycero-beta-D-manno-Heptose 1,7-bisphosphate <=> D-glycero-beta-D-manno-Heptose 1-phosphate. D-glycero-beta-D-manno-Heptose 1,7-bisphosphate + H2O <=> D-glycero-beta-D-manno-Heptose 1-phosphate + Orthophosphate (R05647, EC 3.1.3.82). Catalysed by D-glycero-D-manno-heptose 1,7-bisphosphate phosphatase: Cyan7822_2661.
* Acetoacetate <=> (R)-3-Hydroxybutanoate. (R)-3-Hydroxybutanoate + NAD+ <=> Acetoacetate + NADH + H+ (R01361, EC 1.1.1.30). Catalysed by 3-hydroxybutyrate dehydrogenase: Cyan7822_4863.
* Sarcosine <=> Glycine. Sarcosine + H2O + Oxygen <=> Glycine + Formaldehyde + Hydrogen peroxide (R00610, EC 1.5.3.1). Catalysed by sarcosine oxidase: Cyan7822_3859.
* 3-Aminopropanal <=> beta-Alanine. 3-Aminopropanal + NAD+ + H2O <=> beta-Alanine + NADH + H+ (R00904, EC 1.2.1.3). Catalysed by aldehyde dehydrogenase (NAD+): Cyan7822_5005.
* CDP-3,6-dideoxy-D-glucose <=> CDP-3,6-dideoxy-D-mannose (R04266, EC 5.1.3.10). Catalysed by CDP-paratose 2-epimerase: Cyan7822_3234, Cyan7822_3235.
* L-Histidine <=> Hercynine. L-Histidine + 3 S-Adenosyl-L-methionine + H+ <=> Hercynine + 3 S-Adenosyl-L-homocysteine (R01169, EC 2.1.1.44). Catalysed by L-histidine Nalpha-methyltransferase: Cyan7822_1640.
* UDP-2-acetamido-3-amino-2,3-dideoxy-alpha-D-glucuronate <=> UDP-2,3-diacetamido-2,3-dideoxy-alpha-D-glucuronate. Acetyl-CoA + UDP-2-acetamido-3-amino-2,3-dideoxy-alpha-D-glucuronate <=> CoA + UDP-2,3-diacetamido-2,3-dideoxy-alpha-D-glucuronate (R10100, EC 2.3.1.201). Catalysed by UDP-2-acetamido-3-amino-2,3-dideoxy-glucuronate N-acetyltransferase: Cyan7822_5721.
* Decaprenol phosphate + UDP-N-acetyl-D-glucosamine <=> GlcNAc-pyrophosphoryldecaprenol. UDP-N-acetyl-D-glucosamine + Decaprenol phosphate <=> UMP + GlcNAc-pyrophosphoryldecaprenol (R12075, EC 2.7.8.35). Catalysed by UDP-GlcNAc:undecaprenyl-phosphate/decaprenyl-phosphate GlcNAc-1-phosphate transferase: Cyan7822_1464.
* 1D-myo-Inositol 3-phosphate <=> myo-Inositol. 1D-myo-Inositol 3-phosphate + H2O <=> myo-Inositol + Orthophosphate (R01187, EC 3.1.3.25). Catalysed by myo-inositol-1(or 4)-monophosphatase: Cyan7822_1058, Cyan7822_2764.
* N4-Acetylaminobutanal <=> 4-Acetamidobutanoate. N4-Acetylaminobutanal + NAD+ + H2O <=> 4-Acetamidobutanoate + NADH + H+ (R05050, EC 1.2.1.3). Catalysed by aldehyde dehydrogenase (NAD+): Cyan7822_5005.
* 2,5-Dioxopentanoate <=> 2-Oxoglutarate. 2,5-Dioxopentanoate + NADP+ + H2O <=> 2-Oxoglutarate + NADPH + H+ (R00264, EC 1.2.1.3). Catalysed by aldehyde dehydrogenase (NAD+): Cyan7822_5005.
* (S)-1-Pyrroline-5-carboxylate <=> L-Proline. L-Proline + NAD+ <=> (S)-1-Pyrroline-5-carboxylate + NADH + H+ (R01248, EC 1.5.1.2). Catalysed by pyrroline-5-carboxylate reductase: Cyan7822_2327.
* D-glycero-alpha-D-manno-Heptose 1,7-bisphosphate <=> D-glycero-alpha-D-manno-Heptose 1-phosphate. D-glycero-alpha-D-manno-Heptose 1,7-bisphosphate + H2O <=> D-glycero-alpha-D-manno-Heptose 1-phosphate + Orthophosphate (R09771, EC 3.1.3.83). Catalysed by D-glycero-D-manno-heptose 1,7-bisphosphate phosphatase: Cyan7822_2661.
* beta-Carotene <=> Echinenone. beta-Carotene + 2 Reduced acceptor + 2 Oxygen <=> Echinenone + 2 Acceptor + 3 H2O (R05345, EC 1.14.99.63). Catalysed by beta-carotene/zeaxanthin 4-ketolase: Cyan7822_5104.
* Echinenone <=> Canthaxanthin. Echinenone + 2 Reduced acceptor + 2 Oxygen <=> Canthaxanthin + 2 Acceptor + 3 H2O (R07563, EC 1.14.99.63). Catalysed by beta-carotene/zeaxanthin 4-ketolase: Cyan7822_5104.
* 1,6-Anhydro-N-acetyl-beta-muramate <=> N-Acetylmuramic acid 6-phosphate. ATP + 1,6-Anhydro-N-acetyl-beta-muramate + H2O <=> ADP + N-Acetylmuramic acid 6-phosphate (R12755, EC 2.7.1.170). Catalysed by anhydro-N-acetylmuramic acid kinase: Cyan7822_0026.
* 3-Phospho-D-glycerate <=> 3-Phosphonooxypyruvate. 3-Phospho-D-glycerate + NAD+ <=> 3-Phosphonooxypyruvate + NADH + H+ (R01513, EC 1.1.1.95). Catalysed by D-3-phosphoglycerate dehydrogenase / 2-oxoglutarate reductase: Cyan7822_2869.
* Prephenate <=> 3-(4-Hydroxyphenyl)pyruvate. Prephenate + NAD+ <=> 3-(4-Hydroxyphenyl)pyruvate + CO2 + NADH + H+ (R01728, EC 1.3.1.12). Catalysed by prephenate dehydrogenase: Cyan7822_2396.
* Succinate semialdehyde <=> Succinate. Succinate semialdehyde + NAD+ + H2O <=> Succinate + NADH + H+ (R00713, EC 1.2.1.16). Catalysed by succinate-semialdehyde dehydrogenase / glutarate-semialdehyde dehydrogenase: Cyan7822_4532.
* Succinate semialdehyde <=> Succinate. Succinate semialdehyde + NADP+ + H2O <=> Succinate + NADPH + H+ (R00714, EC 1.2.1.16, 1.2.1.79). Catalysed by succinate-semialdehyde dehydrogenase / glutarate-semialdehyde dehydrogenase: Cyan7822_4532.
* L-Arogenate <=> L-Tyrosine. L-Arogenate + NADP+ <=> L-Tyrosine + CO2 + NADPH + H+ (R00733, EC 1.3.1.78). Catalysed by arogenate dehydrogenase (NADP+): Cyan7822_3353.
* Phosphatidate <=> CDP-diacylglycerol. CTP + Phosphatidate <=> Diphosphate + CDP-diacylglycerol (R01799, EC 2.7.7.41). Catalysed by phosphatidate cytidylyltransferase: Cyan7822_0104.
* L-Arogenate <=> L-Phenylalanine. L-Arogenate <=> L-Phenylalanine + H2O + CO2 (R00691, EC 4.2.1.51). Catalysed by prephenate dehydratase: Cyan7822_2141.
* UDP-glucose <=> UDP-6-sulfoquinovose. UDP-glucose + Sulfite <=> UDP-6-sulfoquinovose + H2O (R05775, EC 3.13.1.1). Catalysed by UDP-sulfoquinovose synthase: Cyan7822_3819.
* N-Acylsphingosine <=> Glucosylceramide. UDP-glucose + N-Acylsphingosine <=> UDP + Glucosylceramide (R01497, EC 2.4.1.80). Catalysed by ceramide glucosyltransferase: Cyan7822_4476.
* gamma-L-Glutamyl-L-cysteine <=> Glutathione. ATP + gamma-L-Glutamyl-L-cysteine + Glycine <=> ADP + Orthophosphate + Glutathione (R00497, EC 6.3.2.3). Catalysed by glutathione synthase: Cyan7822_3018.
* GDP-4-dehydro-6-deoxy-D-mannose <=> GDP-L-fucose. GDP-L-fucose + NADP+ <=> GDP-4-dehydro-6-deoxy-D-mannose + NADPH + H+ (R05692, EC 1.1.1.271). Catalysed by GDP-L-fucose synthase: Cyan7822_4312.
* UDP-N-acetyl-alpha-D-glucosamine <=> UDP-N-acetyl-D-mannosamine (R00420, EC 5.1.3.14). Catalysed by UDP-N-acetylglucosamine 2-epimerase (non-hydrolysing): Cyan7822_0009.
* Hexadecanoic acid <=> Palmitoyl-CoA. ATP + Hexadecanoic acid + CoA <=> AMP + Palmitoyl-CoA + Diphosphate (R01280, EC 6.2.1.3). Catalysed by long-chain-fatty-acid---CoA ligase: Cyan7822_4842.
* Ubiquinone + NADH + H+ => Ubiquinol + NAD+. Ubiquinone + NADH + H+ + 4 H+ <=> Ubiquinol + NAD+ + 4 H+ (R11945, EC 7.1.1.2). Catalysed by NAD(P)H-quinone oxidoreductase subunit 1: Cyan7822_2520; NAD(P)H-quinone oxidoreductase subunit 2: Cyan7822_0108; NAD(P)H-quinone oxidoreductase subunit 3: Cyan7822_5015; NAD(P)H-quinone oxidoreductase subunit 4: Cyan7822_1421, Cyan7822_2891, Cyan7822_3644, Cyan7822_4335, Cyan7822_4887; NAD(P)H-quinone oxidoreductase subunit 4L: Cyan7822_2523; NAD(P)H-quinone oxidoreductase subunit 5: Cyan7822_1423, Cyan7822_2892, Cyan7822_5584; NAD(P)H-quinone oxidoreductase subunit 6: Cyan7822_2522; NAD(P)H-quinone oxidoreductase subunit H: Cyan7822_3581; NAD(P)H-quinone oxidoreductase subunit I: Cyan7822_2521; NAD(P)H-quinone oxidoreductase subunit J: Cyan7822_5013; NAD(P)H-quinone oxidoreductase subunit K: Cyan7822_5014; NAD(P)H-quinone oxidoreductase subunit L: Cyan7822_2352; NAD(P)H-quinone oxidoreductase subunit M: Cyan7822_1270; NAD(P)H-quinone oxidoreductase subunit N: Cyan7822_3829; bidirectional [NiFe] hydrogenase diaphorase subunit: Cyan7822_3472; bidirectional [NiFe] hydrogenase diaphorase subunit: Cyan7822_3471; bidirectional [NiFe] hydrogenase diaphorase subunit: Cyan7822_3468.
* D-Ribose 5-phosphate <=> 5-Phospho-alpha-D-ribose 1-diphosphate. ATP + D-Ribose 5-phosphate <=> AMP + 5-Phospho-alpha-D-ribose 1-diphosphate (R01049, EC 2.7.6.1). Catalysed by ribose-phosphate pyrophosphokinase: Cyan7822_4139.
* Plastoquinol + Oxidized plastocyanin => Plastoquinone + Reduced plastocyanin. Plastoquinol + 2 Oxidized plastocyanin + 2 H+ <=> Plastoquinone + 2 Reduced plastocyanin + 4 H+ (R03817, EC 7.1.1.6). Catalysed by cytochrome b6-f complex iron-sulfur subunit: Cyan7822_0236, Cyan7822_4646.
* Plastoquinone + H2O => Plastoquinol + Oxygen. 2 H2O + 2 Plastoquinone + 4 hn <=> Oxygen + 2 Plastoquinol (R09503, EC 1.10.3.9). Catalysed by photosystem II P680 reaction center D1 protein: Cyan7822_0979, Cyan7822_1825, Cyan7822_2968, Cyan7822_3753; photosystem II P680 reaction center D2 protein: Cyan7822_1698, Cyan7822_5532.
* Reduced plastocyanin + Oxidized ferredoxin => Oxidized plastocyanin + Reduced ferredoxin. Reduced plastocyanin + Oxidized ferredoxin + hn <=> Oxidized plastocyanin + Reduced ferredoxin (R09542, EC 1.97.1.12). Catalysed by photosystem I P700 chlorophyll a apoprotein A1: Cyan7822_4990; photosystem I P700 chlorophyll a apoprotein A2: Cyan7822_4988, Cyan7822_4989; photosystem I iron-sulfur center: Cyan7822_0347.
* 2-Oxoadipate <=> Glutaryl-CoA. 2-Oxoadipate + CoA + NAD+ <=> Glutaryl-CoA + CO2 + NADH + H+ (R01933, EC 1.2.1.-). Catalysed by dihydrolipoyl dehydrogenase: Cyan7822_1909.
* Malonyl-[acyl-carrier protein] + Hexadecanoyl-[acp] <=> 3-Oxostearoyl-[acp]. Hexadecanoyl-[acp] + Malonyl-[acyl-carrier protein] <=> 3-Oxostearoyl-[acp] + Acyl-carrier protein + CO2 (R07762, EC 2.3.1.179). Catalysed by 3-oxoacyl-[acyl-carrier-protein] synthase II: Cyan7822_1075, Cyan7822_1701.
* 3-Oxostearoyl-[acp] <=> (3R)-3-Hydroxyoctadecanoyl-[acyl-carrier protein]. 3-Oxostearoyl-[acp] + NADPH + H+ <=> (3R)-3-Hydroxyoctadecanoyl-[acyl-carrier protein] + NADP+ (R07763, EC 1.1.1.100). Catalysed by 3-oxoacyl-[acyl-carrier protein] reductase: Cyan7822_4673, Cyan7822_5755.
* (3R)-3-Hydroxyoctadecanoyl-[acyl-carrier protein] <=> (2E)-Octadecenoyl-[acp]. (3R)-3-Hydroxyoctadecanoyl-[acyl-carrier protein] <=> (2E)-Octadecenoyl-[acp] + H2O (R07764, EC 2.3.1.-, 4.2.1.-). Catalysed by 3-hydroxyacyl-[acyl-carrier-protein] dehydratase: Cyan7822_4264.
* (2E)-Octadecenoyl-[acp] <=> Octadecanoyl-[acyl-carrier protein]. (2E)-Octadecenoyl-[acp] + NADH + H+ <=> Octadecanoyl-[acyl-carrier protein] + NAD+ (R07765, EC 1.3.1.9). Catalysed by enoyl-[acyl-carrier protein] reductase I: Cyan7822_4386.
* Octanoic acid <=> [Lipoyl-carrier protein E2]-N6-octanoyl-L-lysine. ATP + Octanoic acid + Lipoyl-carrier protein E2 <=> [Lipoyl-carrier protein E2]-N6-octanoyl-L-lysine + AMP + Diphosphate (R12429, EC 6.3.1.20). Catalysed by lipoate---protein ligase: Cyan7822_0639.
* Retinol <=> Retinal. Retinol + NAD+ <=> Retinal + NADH + H+ (R02124, EC 1.1.1.1). Catalysed by S-(hydroxymethyl)glutathione dehydrogenase / alcohol dehydrogenase: Cyan7822_3027; alcohol dehydrogenase, propanol-preferring: Cyan7822_3470.
* Zeaxanthin <=> Adonixanthin. Zeaxanthin + 2 Reduced acceptor + 2 Oxygen <=> Adonixanthin + 2 Acceptor + 3 H2O (R07571, EC 1.14.99.64). Catalysed by beta-carotene/zeaxanthin 4-ketolase: Cyan7822_5104.
* Adonixanthin <=> Astaxanthin. Adonixanthin + 2 Reduced acceptor + 2 Oxygen <=> Astaxanthin + 2 Acceptor + 3 H2O (R07573, EC 1.14.99.64). Catalysed by beta-carotene/zeaxanthin 4-ketolase: Cyan7822_5104.
* beta-Carotene <=> Echinenone (R12179). Catalysed by beta-carotene ketolase (CrtO type): Cyan7822_0703, Cyan7822_3544.
* Echinenone <=> Canthaxanthin (R12180). Catalysed by beta-carotene ketolase (CrtO type): Cyan7822_0703, Cyan7822_3544.
* CoA <=> Acyl-carrier protein. CoA + Apo-[acyl-carrier protein] <=> Adenosine 3',5'-bisphosphate + Acyl-carrier protein (R01625, EC 2.7.8.-). Catalysed by 4'-phosphopantetheinyl transferase: Cyan7822_3860.
* Acyl-carrier protein <=> Pantetheine 4'-phosphate. Acyl-carrier protein + H2O <=> Pantetheine 4'-phosphate + Apo-[acyl-carrier protein] (R01623, EC 3.1.4.14). Catalysed by acyl carrier protein phosphodiesterase: Cyan7822_3479.
* Malonyl-CoA <=> 3-Hydroxyhexadeca-4,6,8,10,12,14-hexaenoyl-[acp]. 8 Malonyl-CoA + 7 NADPH + 7 H+ + Acyl-carrier protein <=> 3-Hydroxyhexadeca-4,6,8,10,12,14-hexaenoyl-[acp] + 8 CoA + 8 CO2 + 6 H2O + 7 NADP+ (R11435). Catalysed by enediyne polyketide synthase: Cyan7822_0309, Cyan7822_5840, Cyan7822_5841.
* Acetoacetyl-CoA <=> Acetoacetate. ATP + Acetoacetate + CoA <=> AMP + Diphosphate + Acetoacetyl-CoA (R01357, EC 6.2.1.16). Catalysed by acetoacetyl-CoA synthetase: Cyan7822_2625.
* (R)-3-Hydroxybutanoyl-CoA <=> Poly-beta-hydroxybutyrate. n (R)-3-Hydroxybutanoyl-CoA <=> Poly-beta-hydroxybutyrate + n CoA (R04254, EC 2.3.1.304). Catalysed by poly[(R)-3-hydroxyalkanoate] polymerase subunit PhaC: Cyan7822_1330; poly[(R)-3-hydroxyalkanoate] polymerase subunit PhaE: Cyan7822_1329.
* 2,5-Dichloro-4-oxohex-2-enedioate <=> 2,5-Dichloro-carboxymethylenebut-2-en-4-olide. 2,5-Dichloro-carboxymethylenebut-2-en-4-olide + H2O <=> 2,5-Dichloro-4-oxohex-2-enedioate (R06835, EC 3.1.1.45). Catalysed by carboxymethylenebutenolidase: Cyan7822_2508, Cyan7822_4211, Cyan7822_5440, Cyan7822_5681.
* L-Glutamate <=> L-Glutamine. L-Glutamine + H2O <=> L-Glutamate + Ammonia (R00256, EC 3.5.1.2, 6.3.5.5). Catalysed by glutaminase: Cyan7822_2184, Cyan7822_3879; carbamoyl-phosphate synthase large subunit: Cyan7822_3179; carbamoyl-phosphate synthase small subunit: Cyan7822_0772; phosphoribosylformylglycinamidine synthase subunit PurQ / glutaminase: Cyan7822_5194.
* L-Glutamate <=> D-Glutamate (R00260, EC 5.1.1.3). Catalysed by glutamate racemase: Cyan7822_1098.
* 2-Oxoglutarate <=> L-Glutamate. 2 L-Glutamate + NADP+ <=> L-Glutamine + 2-Oxoglutarate + NADPH + H+ (R00114, EC 1.4.1.13). Catalysed by glutamate synthase (NADPH) small chain: Cyan7822_2990.
* L-Glutamate <=> (S)-1-Pyrroline-5-carboxylate. (S)-1-Pyrroline-5-carboxylate + NAD+ + 2 H2O <=> L-Glutamate + NADH + H+ (R00707, EC 1.2.1.88). Catalysed by RHH-type transcriptional regulator, proline utilization regulon repressor / proline dehydrogenase / delta 1-pyrroline-5-carboxylate dehydrogenase: Cyan7822_5404.
* (4R)-4-Hydroxy-2-oxoglutarate <=> L-erythro-4-Hydroxyglutamate. L-erythro-4-Hydroxyglutamate + 2-Oxoglutarate <=> (4R)-4-Hydroxy-2-oxoglutarate + L-Glutamate (R05052, EC 2.6.1.1). Catalysed by aspartate aminotransferase: Cyan7822_0269.
* L-erythro-4-Hydroxyglutamate <=> L-1-Pyrroline-3-hydroxy-5-carboxylate. L-1-Pyrroline-3-hydroxy-5-carboxylate + NAD+ + 2 H2O <=> L-erythro-4-Hydroxyglutamate + NADH + H+ (R04444, EC 1.2.1.88). Catalysed by RHH-type transcriptional regulator, proline utilization regulon repressor / proline dehydrogenase / delta 1-pyrroline-5-carboxylate dehydrogenase: Cyan7822_5404.
* L-erythro-4-Hydroxyglutamate <=> L-1-Pyrroline-3-hydroxy-5-carboxylate. L-1-Pyrroline-3-hydroxy-5-carboxylate + NADP+ + 2 H2O <=> L-erythro-4-Hydroxyglutamate + NADPH + H+ (R04445, EC 1.2.1.88). Catalysed by RHH-type transcriptional regulator, proline utilization regulon repressor / proline dehydrogenase / delta 1-pyrroline-5-carboxylate dehydrogenase: Cyan7822_5404.
* L-erythro-4-Hydroxyglutamate <=> L-4-Hydroxyglutamate semialdehyde. L-erythro-4-Hydroxyglutamate + NADH + H+ <=> L-4-Hydroxyglutamate semialdehyde + NAD+ + H2O (R05051, EC 1.2.1.88). Catalysed by RHH-type transcriptional regulator, proline utilization regulon repressor / proline dehydrogenase / delta 1-pyrroline-5-carboxylate dehydrogenase: Cyan7822_5404.
* Glyoxylate <=> Glycolate. Glycolate + Acceptor <=> Glyoxylate + Reduced acceptor (R00476, EC 1.1.99.14). Catalysed by glycolate dehydrogenase FAD-linked subunit: Cyan7822_2482; glycolate dehydrogenase FAD-binding subunit: Cyan7822_1442; glycolate dehydrogenase iron-sulfur subunit: Cyan7822_1441.
* L-Serine + Glyoxylate <=> Glycine + Hydroxypyruvate. L-Serine + Pyruvate <=> Hydroxypyruvate + L-Alanine (R00585, EC 2.6.1.51). Catalysed by alanine-glyoxylate transaminase / serine-glyoxylate transaminase / serine-pyruvate transaminase: Cyan7822_4974.
* Ammonia <=> Hydroxylamine. Ammonia + NAD+ + H2O <=> Hydroxylamine + NADH + H+ (R00143, EC 1.7.99.1). Catalysed by hydroxylamine reductase: Cyan7822_3469, Cyan7822_3883.
* Ammonia <=> Carbamoyl phosphate. ATP + Ammonia + HCO3- <=> ADP + Carbamoyl phosphate + H2O (R00150, EC 2.7.2.2). Catalysed by carbamate kinase: Cyan7822_3387.
* Acetate <=> Acetyl adenylate. ATP + Acetate <=> Diphosphate + Acetyl adenylate (R00316, EC 6.2.1.1). Catalysed by acetyl-CoA synthetase: Cyan7822_0764.
* Acetyl adenylate <=> Acetyl-CoA. Acetyl adenylate + CoA <=> AMP + Acetyl-CoA (R00236, EC 6.2.1.1). Catalysed by acetyl-CoA synthetase: Cyan7822_0764.
* Acetaldehyde <=> Acetate. Acetaldehyde + NAD+ + H2O <=> Acetate + NADH + H+ (R00710, EC 1.2.1.3). Catalysed by aldehyde dehydrogenase (NAD+): Cyan7822_5005.
* Acetyl phosphate <=> Acetate. Acetyl phosphate + H2O <=> Acetate + Orthophosphate (R00317, EC 3.6.1.7). Catalysed by acylphosphatase: Cyan7822_1071.
* Pyruvate <=> Acetyl-CoA. Acetyl-CoA + Formate <=> CoA + Pyruvate (R00212, EC 2.3.1.54). Catalysed by formate C-acetyltransferase: Cyan7822_2196.
* Pyruvate <=> (S)-Lactate. (S)-Lactate + NAD+ <=> Pyruvate + NADH + H+ (R00703, EC 1.1.1.27). Catalysed by L-lactate dehydrogenase: Cyan7822_4413.
* L-Cysteate <=> 3-Sulfopyruvate. L-Cysteate + 2-Oxoglutarate <=> 3-Sulfopyruvate + L-Glutamate (R02433, EC 2.6.1.1). Catalysed by aspartate aminotransferase: Cyan7822_0269.
* D-Alanine <=> D-Alanyl-D-alanine. ATP + 2 D-Alanine <=> ADP + Orthophosphate + D-Alanyl-D-alanine (R01150, EC 6.3.2.4). Catalysed by D-alanine-D-alanine ligase: Cyan7822_1355.
* Pyruvate <=> Mercaptopyruvate. Mercaptopyruvate + Thioredoxin <=> Hydrogen sulfide + Pyruvate + Thioredoxin disulfide (R03105, EC 2.8.1.2). Catalysed by thiosulfate/3-mercaptopyruvate sulfurtransferase: Cyan7822_2224, Cyan7822_3540.
* 3-Sulfinylpyruvate <=> 3-Sulfino-L-alanine. 3-Sulfino-L-alanine + 2-Oxoglutarate <=> 3-Sulfinylpyruvate + L-Glutamate (R02619, EC 2.6.1.1). Catalysed by aspartate aminotransferase: Cyan7822_0269.
* L-Cysteine + [Enzyme]-cysteine <=> [Enzyme]-S-sulfanylcysteine. [Enzyme]-cysteine + L-Cysteine <=> [Enzyme]-S-sulfanylcysteine + L-Alanine (R07460, EC 2.8.1.7). Catalysed by cysteine desulfurase: Cyan7822_0981, Cyan7822_2145, Cyan7822_3673.
* Mercaptopyruvate <=> L-Cysteine. L-Cysteine + 2-Oxoglutarate <=> Mercaptopyruvate + Glutamate (R00896, EC 2.6.1.1). Catalysed by aspartate aminotransferase: Cyan7822_0269.
* Phosphoenolpyruvate <=> Pyruvate. Nucleoside triphosphate + Pyruvate <=> NDP + Phosphoenolpyruvate (R02320, EC 2.7.1.40). Catalysed by pyruvate kinase: Cyan7822_1523, Cyan7822_5122.
* Oxaloacetate <=> L-Aspartate. L-Aspartate + H2O + Oxygen <=> Oxaloacetate + Ammonia + Hydrogen peroxide (R00357, EC 1.4.3.16). Catalysed by L-aspartate oxidase: Cyan7822_4403.
* Glyoxylate <=> Glycolate. Glycolate + NAD+ <=> Glyoxylate + NADH + H+ (R00717, EC 1.1.1.26). Catalysed by glyoxylate reductase: Cyan7822_2477.
* 2-Oxoglutarate <=> Succinyl-CoA. 2-Oxoglutarate + CoA + NAD+ <=> Succinyl-CoA + CO2 + NADH + H+ (R08549, EC 1.2.1.105). Catalysed by dihydrolipoyl dehydrogenase: Cyan7822_1909.
* D-Glutamate <=> D-Glutamine. D-Glutamine + H2O <=> D-Glutamate + Ammonia (R01579, EC 3.5.1.2). Catalysed by glutaminase: Cyan7822_2184, Cyan7822_3879; phosphoribosylformylglycinamidine synthase subunit PurQ / glutaminase: Cyan7822_5194.
* trans,trans-Farnesyl diphosphate <=> Squalene. 2 trans,trans-Farnesyl diphosphate + NADPH + H+ <=> Squalene + 2 Diphosphate + NADP+ (R06223, EC 2.5.1.21). Catalysed by farnesyl-diphosphate farnesyltransferase: Cyan7822_0086.
* (S)-3-Hydroxyisobutyrate <=> (S)-Methylmalonate semialdehyde. (S)-3-Hydroxyisobutyrate + NAD+ <=> (S)-Methylmalonate semialdehyde + NADH + H+ (R05066, EC 1.1.1.31). Catalysed by 3-hydroxyisobutyrate dehydrogenase: Cyan7822_1254, Cyan7822_3289.
* (S)-Methylmalonate semialdehyde <=> Methylmalonate. (S)-Methylmalonate semialdehyde + NAD+ + H2O <=> Methylmalonate + NADH + H+ (R03869, EC 1.2.1.3). Catalysed by aldehyde dehydrogenase (NAD+): Cyan7822_5005.
* Phenylpyruvate <=> 2-Hydroxyphenylacetate. Phenylpyruvate + Oxygen <=> 2-Hydroxyphenylacetate + CO2 (R01372, EC 1.13.11.27). Catalysed by 4-hydroxyphenylpyruvate dioxygenase: Cyan7822_0571.
* Phenylpyruvate <=> 2-Hydroxy-3-phenylpropenoate (R01378, EC 5.3.2.1). Catalysed by phenylpyruvate tautomerase: Cyan7822_2502.
* 2-Phenylacetamide <=> Phenylacetic acid. 2-Phenylacetamide + H2O <=> Phenylacetic acid + Ammonia (R02540, EC 3.5.1.4). Catalysed by amidase: Cyan7822_4763.
* 3-(4-Hydroxyphenyl)pyruvate <=> 2-Hydroxy-3-(4-hydroxyphenyl)propenoate (R03342, EC 5.3.2.1). Catalysed by phenylpyruvate tautomerase: Cyan7822_2502.
* (S)-4-Hydroxymandelate <=> 4-Hydroxyphenylglyoxylate. (S)-4-Hydroxymandelate + Oxygen <=> 4-Hydroxyphenylglyoxylate + Hydrogen peroxide (R06633, EC 1.1.3.46). Catalysed by 4-hydroxymandelate oxidase: Cyan7822_5209.
* 4-Hydroxyphenylacetate <=> 3,4-Dihydroxyphenylacetate. 4-Hydroxyphenylacetate + Oxygen + NADH + H+ <=> 3,4-Dihydroxyphenylacetate + NAD+ + H2O (R02698, EC 1.14.14.9). Catalysed by 4-hydroxyphenylacetate 3-monooxygenase: Cyan7822_6021.
* Mandelonitrile <=> Prunasin. Prunasin + H2O <=> Mandelonitrile + D-Glucose (R02558, EC 3.2.1.21). Catalysed by beta-glucosidase: Cyan7822_0729; beta-glucosidase: Cyan7822_5582.
* Prunasin <=> Amygdalin. Prunasin + D-Glucose <=> Amygdalin + H2O (R02985, EC 3.2.1.21). Catalysed by beta-glucosidase: Cyan7822_0729; beta-glucosidase: Cyan7822_5582.
* Quercetin <=> Isoquercitrin. Isoquercitrin + H2O <=> Quercetin + beta-D-Glucose (R13065, EC 3.2.1.21). Catalysed by beta-glucosidase: Cyan7822_0729; beta-glucosidase: Cyan7822_5582.
* Itaconate <=> Itaconyl-CoA. ATP + Itaconate + CoA <=> ADP + Orthophosphate + Itaconyl-CoA (R02404, EC 6.2.1.5). Catalysed by succinyl-CoA synthetase alpha subunit: Cyan7822_3783; succinyl-CoA synthetase beta subunit: Cyan7822_3782.
* D-Fructose 6-phosphate <=> D-Fructose 1,6-bisphosphate. Diphosphate + D-Fructose 6-phosphate <=> Orthophosphate + D-Fructose 1,6-bisphosphate (R00764, EC 2.7.1.90). Catalysed by ATP-dependent phosphofructokinase / diphosphate-dependent phosphofructokinase: Cyan7822_0159, Cyan7822_3033.
* D-Ribulose 5-phosphate <=> D-Ribulose. ATP + D-Ribulose <=> ADP + D-Ribulose 5-phosphate (R01526, EC 2.7.1.47). Catalysed by D-ribulokinase: Cyan7822_4195.
* GTP <=> Guanosine 3'-diphosphate 5'-triphosphate. ATP + GTP <=> AMP + Guanosine 3'-diphosphate 5'-triphosphate (R00429, EC 2.7.6.5). Catalysed by GTP diphosphokinase / guanosine-3',5'-bis(diphosphate) 3'-diphosphatase: Cyan7822_5363.
* Guanosine 3'-diphosphate 5'-triphosphate <=> Guanosine 3',5'-bis(diphosphate). Guanosine 3'-diphosphate 5'-triphosphate + H2O <=> Guanosine 3',5'-bis(diphosphate) + Orthophosphate (R03409, EC 3.6.1.11, 3.6.1.40). Catalysed by exopolyphosphatase / guanosine-5'-triphosphate,3'-diphosphate pyrophosphatase: Cyan7822_0815.
* Guanosine 3',5'-bis(diphosphate) <=> GDP. Guanosine 3',5'-bis(diphosphate) + H2O <=> GDP + Diphosphate (R00336, EC 3.1.7.2). Catalysed by GTP diphosphokinase / guanosine-3',5'-bis(diphosphate) 3'-diphosphatase: Cyan7822_5363.
* GDP <=> GTP. GTP + Pyruvate <=> GDP + Phosphoenolpyruvate (R00430, EC 2.7.1.40). Catalysed by pyruvate kinase: Cyan7822_1523, Cyan7822_5122.
* GTP <=> 3',5'-Cyclic GMP. GTP <=> 3',5'-Cyclic GMP + Diphosphate (R00434, EC 4.6.1.1). Catalysed by adenylate cyclase: Cyan7822_0177, Cyan7822_1799, Cyan7822_2237, Cyan7822_3591, Cyan7822_3797, Cyan7822_4804, Cyan7822_6258, Cyan7822_6402, Cyan7822_6714.
* Xanthosine 5'-phosphate <=> Xanthosine. Xanthosine 5'-phosphate + H2O <=> Xanthosine + Orthophosphate (R02719, EC 3.1.3.5). Catalysed by 5'/3'-nucleotidase: Cyan7822_1958, Cyan7822_3744; 5'-nucleotidase / UDP-sugar diphosphatase: Cyan7822_2288.
* dGTP <=> dGMP. dGTP + H2O <=> dGMP + Diphosphate (R01855, EC 3.6.1.-). Catalysed by XTP/dITP diphosphohydrolase: Cyan7822_3587.
* Deoxyguanosine <=> dGMP. dGMP + H2O <=> Deoxyguanosine + Orthophosphate (R01968, EC 3.1.3.5). Catalysed by 5'/3'-nucleotidase: Cyan7822_1958, Cyan7822_3744; 5'-nucleotidase / UDP-sugar diphosphatase: Cyan7822_2288.
* Tetrahydrofolate <=> 10-Formyltetrahydrofolate. 10-Formyltetrahydrofolate + H2O <=> Formate + Tetrahydrofolate (R00944, EC 3.5.1.10). Catalysed by formyltetrahydrofolate deformylase: Cyan7822_4425.
* Folinic acid <=> 5,10-Methenyltetrahydrofolate. ATP + Folinic acid + H+ <=> ADP + Orthophosphate + 5,10-Methenyltetrahydrofolate (R02301, EC 6.3.3.2). Catalysed by 5-formyltetrahydrofolate cyclo-ligase: Cyan7822_2337.
* Tetrahydrofolate <=> 10-Formyltetrahydrofolate. L-Methionyl-tRNA + 10-Formyltetrahydrofolate <=> Tetrahydrofolate + N-Formylmethionyl-tRNA (R03940, EC 2.1.2.9). Catalysed by methionyl-tRNA formyltransferase: Cyan7822_2786.
* Tetrahydrofolate <=> 5,10-Methenyltetrahydrofolate. 5'-Phosphoribosylglycinamide + 5,10-Methenyltetrahydrofolate + H2O <=> 5'-Phosphoribosyl-N-formylglycinamide + Tetrahydrofolate (R04326, EC 2.1.2.2). Catalysed by phosphoribosylglycinamide formyltransferase 1: Cyan7822_3511.
* Methanethiol <=> Hydrogen sulfide. Methanethiol + Oxygen + H2O <=> Hydrogen sulfide + Formaldehyde + Hydrogen peroxide (R01851, EC 1.8.3.4). Catalysed by methanethiol oxidase: Cyan7822_2016.
* Thiosulfate <=> Sulfite. Thiosulfate + Cyanide ion <=> Sulfite + Thiocyanate (R01931, EC 2.8.1.1). Catalysed by thiosulfate/3-mercaptopyruvate sulfurtransferase: Cyan7822_2224, Cyan7822_3540.

The pathway described above: Metabolic pathways - Gloeothece verrucosa
KEGG pathway cyj01100
